One subsystem of bin59.mdl (vicru93/Community-scale-metabolic-modelling-in-AD), a genome-scale metabolic model of an organism or community that the file does not name: 3 reactions.
The model file names no subsystems; reactions are grouped by the subsystem or pathway that their identifiers have in BiGG, VMH, KEGG or MetaCyc, so a group may be only a fragment of its pathway.

1. carbamate hydro-lyase, EC 3.5.1.110, 4.2.1.104
   2 H+ + Carbamate → CO2 + NH3  (cytosol)

2. carbonate hydro-lyase (carbon-dioxide-forming), EC 4.2.1.1
   H2O + CO2 → H+ + H2CO3  (cytosol)

3. nitrite Reductase (Ubiquinole-8, periplasm)
   2 H+ + Nitrite + 3 Ubiquinol-8 → 2 H2O + NH3 + 3 Ubiquinone-8  (cytosol)

Subsystem: Nitrogen metabolism